ecModel (SysBioChalmers/EnzymeConstrained_humanModels): Glycerophospholipid metabolism (part 2 of 2)
Organism: Homo sapiens
322 reactions and 71 genes.

173. (arm) (arm_HMR_0600)
   H2O + phosphatidate-LD-PI pool => pmet_HMR_0600  (cytosol)
   Genes: PLPP1 or LPIN2 or PLPPR2 or LPIN3 or LPIN1 or PLPP5 or PLPP4

174. (No1) (HMR_0600No1)
   7.8468e-07 prot_O14494 [extracellular] + pmet_HMR_0600 [cytosol] => 1,2-diacylglycerol-LD-PI pool [cytosol] + Pi [cytosol]
   Genes: PLPP1

175. (No2) (HMR_0600No2)
   7.8468e-07 prot_Q92539 [extracellular] + pmet_HMR_0600 [cytosol] => 1,2-diacylglycerol-LD-PI pool [cytosol] + Pi [cytosol]
   Genes: LPIN2

176. (No3) (HMR_0600No3)
   7.8468e-07 prot_Q96GM1 [extracellular] + pmet_HMR_0600 [cytosol] => 1,2-diacylglycerol-LD-PI pool [cytosol] + Pi [cytosol]
   Genes: PLPPR2

177. (No4) (HMR_0600No4)
   7.8468e-07 prot_Q9BQK8 [extracellular] + pmet_HMR_0600 [cytosol] => 1,2-diacylglycerol-LD-PI pool [cytosol] + Pi [cytosol]
   Genes: LPIN3

178. (No5) (HMR_0600No5)
   7.8468e-07 prot_Q14693 [extracellular] + pmet_HMR_0600 [cytosol] => 1,2-diacylglycerol-LD-PI pool [cytosol] + Pi [cytosol]
   Genes: LPIN1

179. (No6) (HMR_0600No6)
   7.8468e-07 prot_Q8NEB5 [extracellular] + pmet_HMR_0600 [cytosol] => 1,2-diacylglycerol-LD-PI pool [cytosol] + Pi [cytosol]
   Genes: PLPP5

180. (No7) (HMR_0600No7)
   7.8468e-07 prot_Q5VZY2 [extracellular] + pmet_HMR_0600 [cytosol] => 1,2-diacylglycerol-LD-PI pool [cytosol] + Pi [cytosol]
   Genes: PLPP4

181. (reversible) (arm) (arm_HMR_0607_REV)
   CTP + phosphatidate-LD-PI pool => pmet_HMR_0607_REV  (cytosol)
   Genes: CDS2 or CDS1

182. (reversible) (No1) (HMR_0607_REVNo1)
   3.1141e-05 prot_O95674 [extracellular] + pmet_HMR_0607_REV [cytosol] => CDP-diacylglycerol-LD-PI pool [cytosol] + PPi [cytosol]
   Genes: CDS2

183. (arm) (arm_HMR_0607)
   CDP-diacylglycerol-LD-PI pool + PPi => pmet_HMR_0607  (cytosol)
   Genes: CDS2 or CDS1

184. (No1) (HMR_0607No1)
   3.4722e-05 prot_O95674 [extracellular] + pmet_HMR_0607 [cytosol] => CTP [cytosol] + phosphatidate-LD-PI pool [cytosol]
   Genes: CDS2

185. (No2) (HMR_0607No2)
   3.4722e-05 prot_Q92903 [extracellular] + pmet_HMR_0607 [cytosol] => CTP [cytosol] + phosphatidate-LD-PI pool [cytosol]
   Genes: CDS1

186. (No1) (HMR_0610No1)
   CDP-diacylglycerol-LD-PI pool [cytosol] + inositol [cytosol] + 2.0425e-05 prot_O14735 [extracellular] => CMP [cytosol] + H+ [cytosol] + PI pool [cytosol]
   Genes: CDIPT

187. Formation of 1-Palmitoylglycerophosphoinositol by Phospholipase A2 (arm) (arm_PAILPALM_HSPLA2)
   H2O + PI pool => pmet_PAILPALM_HSPLA2  (cytosol)
   Genes: PLA2G12A or PLA2G6 or PLA2G4B

188. Formation of 1-Palmitoylglycerophosphoinositol by Phospholipase A2 (No1) (PAILPALM_HSPLA2No1)
   1.3275e-08 prot_Q9BZM1 [extracellular] + pmet_PAILPALM_HSPLA2 [cytosol] => H+ [cytosol] + R Total 2 Position [cytosol] + 1-Palmitoylglycerophosphoinositol [cytosol]
   Genes: PLA2G12A

189. Formation of 1-Palmitoylglycerophosphoinositol by Phospholipase A2 (No2) (PAILPALM_HSPLA2No2)
   1.3275e-08 prot_O60733 [extracellular] + pmet_PAILPALM_HSPLA2 [cytosol] => H+ [cytosol] + R Total 2 Position [cytosol] + 1-Palmitoylglycerophosphoinositol [cytosol]
   Genes: PLA2G6

190. Formation of 1-Palmitoylglycerophosphoinositol by Phospholipase A2 (No3) (PAILPALM_HSPLA2No3)
   1.3275e-08 prot_P0C869 [extracellular] + pmet_PAILPALM_HSPLA2 [cytosol] => H+ [cytosol] + R Total 2 Position [cytosol] + 1-Palmitoylglycerophosphoinositol [cytosol]
   Genes: PLA2G4B

191. Formation of 1-Arachidonoylglycerophosphoinositol by Phospholipase A2 (arm) (arm_PAILAR_HSPLA2)
   H2O + PI pool => pmet_PAILAR_HSPLA2  (cytosol)
   Genes: PLA2G12A or PLA2G6 or PLA2G4B

192. Formation of 1-Arachidonoylglycerophosphoinositol by Phospholipase A2 (No1) (PAILAR_HSPLA2No1)
   1.3275e-08 prot_Q9BZM1 [extracellular] + pmet_PAILAR_HSPLA2 [cytosol] => H+ [cytosol] + R Total 2 Position [cytosol] + 1-Arachidonoylglycerophosphoinositol [cytosol]
   Genes: PLA2G12A

193. Formation of 1-Arachidonoylglycerophosphoinositol by Phospholipase A2 (No2) (PAILAR_HSPLA2No2)
   1.3275e-08 prot_O60733 [extracellular] + pmet_PAILAR_HSPLA2 [cytosol] => H+ [cytosol] + R Total 2 Position [cytosol] + 1-Arachidonoylglycerophosphoinositol [cytosol]
   Genes: PLA2G6

194. Formation of 1-Arachidonoylglycerophosphoinositol by Phospholipase A2 (No3) (PAILAR_HSPLA2No3)
   1.3275e-08 prot_P0C869 [extracellular] + pmet_PAILAR_HSPLA2 [cytosol] => H+ [cytosol] + R Total 2 Position [cytosol] + 1-Arachidonoylglycerophosphoinositol [cytosol]
   Genes: PLA2G4B

195. (reversible) (No2) (HMR_0607_REVNo2)
   3.1141e-05 prot_Q92903 [extracellular] + pmet_HMR_0607_REV [cytosol] => CDP-diacylglycerol-LD-PI pool [cytosol] + PPi [cytosol]
   Genes: CDS1

196. (No2) (HMR_0592No2)
   1.4172e-07 prot_Q9NRZ5 [extracellular] + pmet_HMR_0592 [cytosol] => CoA [cytosol] + phosphatidate-LD-PI pool [cytosol]
   Genes: AGPAT4

197. (No3) (HMR_0592No3)
   1.4172e-07 prot_Q6ZWT7 [extracellular] + pmet_HMR_0592 [cytosol] => CoA [cytosol] + phosphatidate-LD-PI pool [cytosol]
   Genes: MBOAT2

198. (No4) (HMR_0592No4)
   1.4172e-07 prot_Q9NUQ2 [extracellular] + pmet_HMR_0592 [cytosol] => CoA [cytosol] + phosphatidate-LD-PI pool [cytosol]
   Genes: AGPAT5

199. (No5) (HMR_0592No5)
   1.4172e-07 prot_Q9NRZ7 [extracellular] + pmet_HMR_0592 [cytosol] => CoA [cytosol] + phosphatidate-LD-PI pool [cytosol]
   Genes: AGPAT3

200. (No6) (HMR_0592No6)
   1.4172e-07 prot_O15120 [extracellular] + pmet_HMR_0592 [cytosol] => CoA [cytosol] + phosphatidate-LD-PI pool [cytosol]
   Genes: AGPAT2

201. (No7) (HMR_0592No7)
   1.4172e-07 prot_Q6ZNC8 [extracellular] + pmet_HMR_0592 [cytosol] => CoA [cytosol] + phosphatidate-LD-PI pool [cytosol]
   Genes: MBOAT1

202. (No8) (HMR_0592No8)
   1.4172e-07 prot_Q6UWP7 [extracellular] + pmet_HMR_0592 [cytosol] => CoA [cytosol] + phosphatidate-LD-PI pool [cytosol]
   Genes: LCLAT1

203. (No9) (HMR_0592No9)
   1.4172e-07 prot_Q99943 [extracellular] + pmet_HMR_0592 [cytosol] => CoA [cytosol] + phosphatidate-LD-PI pool [cytosol]
   Genes: AGPAT1

204. (arm) (arm_HMR_0593)
   1-acylglycerol-3P-LD-SM pool + acyl-CoA-LD-SM pool => pmet_HMR_0593  (cytosol)
   Genes: ABHD5 or AGPAT4 or MBOAT2 or AGPAT5 or AGPAT3 or AGPAT2 or MBOAT1 or LCLAT1 or AGPAT1

205. (No1) (HMR_0593No1)
   1.4172e-07 prot_Q8WTS1 [extracellular] + pmet_HMR_0593 [cytosol] => CoA [cytosol] + phosphatidate-LD-SM pool [cytosol]
   Genes: ABHD5

206. (arm) (arm_HMR_0601)
   H2O + phosphatidate-LD-SM pool => pmet_HMR_0601  (cytosol)
   Genes: PLPP1 or LPIN2 or PLPPR2 or LPIN3 or LPIN1 or PLPP5 or PLPP4

207. (No1) (HMR_0601No1)
   7.8468e-07 prot_O14494 [extracellular] + pmet_HMR_0601 [cytosol] => 1,2-diacylglycerol-LD-SM pool [cytosol] + Pi [cytosol]
   Genes: PLPP1

208. (No2) (HMR_0601No2)
   7.8468e-07 prot_Q92539 [extracellular] + pmet_HMR_0601 [cytosol] => 1,2-diacylglycerol-LD-SM pool [cytosol] + Pi [cytosol]
   Genes: LPIN2

209. (No3) (HMR_0601No3)
   7.8468e-07 prot_Q96GM1 [extracellular] + pmet_HMR_0601 [cytosol] => 1,2-diacylglycerol-LD-SM pool [cytosol] + Pi [cytosol]
   Genes: PLPPR2

210. (No4) (HMR_0601No4)
   7.8468e-07 prot_Q9BQK8 [extracellular] + pmet_HMR_0601 [cytosol] => 1,2-diacylglycerol-LD-SM pool [cytosol] + Pi [cytosol]
   Genes: LPIN3

211. (No5) (HMR_0601No5)
   7.8468e-07 prot_Q14693 [extracellular] + pmet_HMR_0601 [cytosol] => 1,2-diacylglycerol-LD-SM pool [cytosol] + Pi [cytosol]
   Genes: LPIN1

212. (No6) (HMR_0601No6)
   7.8468e-07 prot_Q8NEB5 [extracellular] + pmet_HMR_0601 [cytosol] => 1,2-diacylglycerol-LD-SM pool [cytosol] + Pi [cytosol]
   Genes: PLPP5

213. (No7) (HMR_0601No7)
   7.8468e-07 prot_Q5VZY2 [extracellular] + pmet_HMR_0601 [cytosol] => 1,2-diacylglycerol-LD-SM pool [cytosol] + Pi [cytosol]
   Genes: PLPP4

214. (No2) (HMR_0593No2)
   1.4172e-07 prot_Q9NRZ5 [extracellular] + pmet_HMR_0593 [cytosol] => CoA [cytosol] + phosphatidate-LD-SM pool [cytosol]
   Genes: AGPAT4

215. (No3) (HMR_0593No3)
   1.4172e-07 prot_Q6ZWT7 [extracellular] + pmet_HMR_0593 [cytosol] => CoA [cytosol] + phosphatidate-LD-SM pool [cytosol]
   Genes: MBOAT2

216. (No4) (HMR_0593No4)
   1.4172e-07 prot_Q9NUQ2 [extracellular] + pmet_HMR_0593 [cytosol] => CoA [cytosol] + phosphatidate-LD-SM pool [cytosol]
   Genes: AGPAT5

217. (No5) (HMR_0593No5)
   1.4172e-07 prot_Q9NRZ7 [extracellular] + pmet_HMR_0593 [cytosol] => CoA [cytosol] + phosphatidate-LD-SM pool [cytosol]
   Genes: AGPAT3

218. (No6) (HMR_0593No6)
   1.4172e-07 prot_O15120 [extracellular] + pmet_HMR_0593 [cytosol] => CoA [cytosol] + phosphatidate-LD-SM pool [cytosol]
   Genes: AGPAT2

219. (No7) (HMR_0593No7)
   1.4172e-07 prot_Q6ZNC8 [extracellular] + pmet_HMR_0593 [cytosol] => CoA [cytosol] + phosphatidate-LD-SM pool [cytosol]
   Genes: MBOAT1

220. (No8) (HMR_0593No8)
   1.4172e-07 prot_Q6UWP7 [extracellular] + pmet_HMR_0593 [cytosol] => CoA [cytosol] + phosphatidate-LD-SM pool [cytosol]
   Genes: LCLAT1

221. (No9) (HMR_0593No9)
   1.4172e-07 prot_Q99943 [extracellular] + pmet_HMR_0593 [cytosol] => CoA [cytosol] + phosphatidate-LD-SM pool [cytosol]
   Genes: AGPAT1

222. (arm) (arm_HMR_0594)
   1-acylglycerol-3P-bile-PC pool + acyl-CoA-bile-PC pool => pmet_HMR_0594  (cytosol)
   Genes: ABHD5 or AGPAT4 or MBOAT2 or AGPAT5 or AGPAT3 or AGPAT2 or MBOAT1 or LCLAT1 or AGPAT1

223. (No1) (HMR_0594No1)
   1.4172e-07 prot_Q8WTS1 [extracellular] + pmet_HMR_0594 [cytosol] => CoA [cytosol] + phosphatidate-bile-PC pool [cytosol]
   Genes: ABHD5

224. (arm) (arm_HMR_0602)
   H2O + phosphatidate-bile-PC pool => pmet_HMR_0602  (cytosol)
   Genes: PLPP1 or LPIN2 or PLPPR2 or LPIN3 or LPIN1 or PLPP5 or PLPP4

225. (No1) (HMR_0602No1)
   7.8468e-07 prot_O14494 [extracellular] + pmet_HMR_0602 [cytosol] => 1,2-diacylglycerol-bile-PC pool [cytosol] + Pi [cytosol]
   Genes: PLPP1

226. (No2) (HMR_0602No2)
   7.8468e-07 prot_Q92539 [extracellular] + pmet_HMR_0602 [cytosol] => 1,2-diacylglycerol-bile-PC pool [cytosol] + Pi [cytosol]
   Genes: LPIN2

227. (No3) (HMR_0602No3)
   7.8468e-07 prot_Q96GM1 [extracellular] + pmet_HMR_0602 [cytosol] => 1,2-diacylglycerol-bile-PC pool [cytosol] + Pi [cytosol]
   Genes: PLPPR2

228. (No4) (HMR_0602No4)
   7.8468e-07 prot_Q9BQK8 [extracellular] + pmet_HMR_0602 [cytosol] => 1,2-diacylglycerol-bile-PC pool [cytosol] + Pi [cytosol]
   Genes: LPIN3

229. (No5) (HMR_0602No5)
   7.8468e-07 prot_Q14693 [extracellular] + pmet_HMR_0602 [cytosol] => 1,2-diacylglycerol-bile-PC pool [cytosol] + Pi [cytosol]
   Genes: LPIN1

230. (No6) (HMR_0602No6)
   7.8468e-07 prot_Q8NEB5 [extracellular] + pmet_HMR_0602 [cytosol] => 1,2-diacylglycerol-bile-PC pool [cytosol] + Pi [cytosol]
   Genes: PLPP5

231. (No7) (HMR_0602No7)
   7.8468e-07 prot_Q5VZY2 [extracellular] + pmet_HMR_0602 [cytosol] => 1,2-diacylglycerol-bile-PC pool [cytosol] + Pi [cytosol]
   Genes: PLPP4

232. (No2) (HMR_0594No2)
   1.4172e-07 prot_Q9NRZ5 [extracellular] + pmet_HMR_0594 [cytosol] => CoA [cytosol] + phosphatidate-bile-PC pool [cytosol]
   Genes: AGPAT4

233. (No3) (HMR_0594No3)
   1.4172e-07 prot_Q6ZWT7 [extracellular] + pmet_HMR_0594 [cytosol] => CoA [cytosol] + phosphatidate-bile-PC pool [cytosol]
   Genes: MBOAT2

234. (No4) (HMR_0594No4)
   1.4172e-07 prot_Q9NUQ2 [extracellular] + pmet_HMR_0594 [cytosol] => CoA [cytosol] + phosphatidate-bile-PC pool [cytosol]
   Genes: AGPAT5

235. (No5) (HMR_0594No5)
   1.4172e-07 prot_Q9NRZ7 [extracellular] + pmet_HMR_0594 [cytosol] => CoA [cytosol] + phosphatidate-bile-PC pool [cytosol]
   Genes: AGPAT3

236. (No6) (HMR_0594No6)
   1.4172e-07 prot_O15120 [extracellular] + pmet_HMR_0594 [cytosol] => CoA [cytosol] + phosphatidate-bile-PC pool [cytosol]
   Genes: AGPAT2

237. (No7) (HMR_0594No7)
   1.4172e-07 prot_Q6ZNC8 [extracellular] + pmet_HMR_0594 [cytosol] => CoA [cytosol] + phosphatidate-bile-PC pool [cytosol]
   Genes: MBOAT1

238. (No8) (HMR_0594No8)
   1.4172e-07 prot_Q6UWP7 [extracellular] + pmet_HMR_0594 [cytosol] => CoA [cytosol] + phosphatidate-bile-PC pool [cytosol]
   Genes: LCLAT1

239. (No9) (HMR_0594No9)
   1.4172e-07 prot_Q99943 [extracellular] + pmet_HMR_0594 [cytosol] => CoA [cytosol] + phosphatidate-bile-PC pool [cytosol]
   Genes: AGPAT1

240. (No1) (HMR_0613No1)
   CDP-diacylglycerol-LD-PI pool [endoplasmic reticulum] + inositol [endoplasmic reticulum] + 2.0425e-05 prot_O14735 [extracellular] => CMP [endoplasmic reticulum] + H+ [endoplasmic reticulum] + PI pool [endoplasmic reticulum]
   Genes: CDIPT

241. (No1) (HMR_7594No1)
   acylglycerone-phosphate [peroxisome] + hexadecanol [peroxisome] + 2.8935e-08 prot_O00116 [extracellular] => alkyl-glycerone-3-phosphate [peroxisome] + palmitate [peroxisome]
   Genes: AGPS

242. (No1) (HMR_7755No1)
   ATP + glycerone + 6.0518e-05 prot_Q3LXA3 => ADP + DHAP + H+  (extracellular)
   Genes: TKFC

243. (arm) (arm_HMR_8523)
   H2O + PC-LD pool => pmet_HMR_8523  (Golgi apparatus)
   Genes: PLD1 or PLD3 or PLD2

244. (No1) (HMR_8523No1)
   0.00029869 prot_Q13393 [extracellular] + pmet_HMR_8523 [Golgi apparatus] => choline [Golgi apparatus] + phosphatidate-LD-PC pool [Golgi apparatus]
   Genes: PLD1

245. (No2) (HMR_8523No2)
   0.00029869 prot_Q8IV08 [extracellular] + pmet_HMR_8523 [Golgi apparatus] => choline [Golgi apparatus] + phosphatidate-LD-PC pool [Golgi apparatus]
   Genes: PLD3

246. (No3) (HMR_8523No3)
   0.00029869 prot_O14939 [extracellular] + pmet_HMR_8523 [Golgi apparatus] => choline [Golgi apparatus] + phosphatidate-LD-PC pool [Golgi apparatus]
   Genes: PLD2

247. Phosphatidylethanolamine N-Methyltransferase (No1) (PETOHMr_hsNo1)
   PE-LD pool [endoplasmic reticulum] + 3 SAM [endoplasmic reticulum] + 9.7012e-06 prot_Q9UBM1 [extracellular] => 3 H+ [endoplasmic reticulum] + PC-LD pool [endoplasmic reticulum] + 3 SAH [endoplasmic reticulum]
   Genes: PEMT

248. (arm) (arm_HMR_8525)
   H2O + PC-LD pool => pmet_HMR_8525  (endoplasmic reticulum)
   Genes: PLD1 or PLD3 or PLD2

249. (No1) (HMR_8525No1)
   0.00029869 prot_Q13393 [extracellular] + pmet_HMR_8525 [endoplasmic reticulum] => choline [endoplasmic reticulum] + phosphatidate-LD-PC pool [endoplasmic reticulum]
   Genes: PLD1

250. (No2) (HMR_8525No2)
   0.00029869 prot_Q8IV08 [extracellular] + pmet_HMR_8525 [endoplasmic reticulum] => choline [endoplasmic reticulum] + phosphatidate-LD-PC pool [endoplasmic reticulum]
   Genes: PLD3

251. (No3) (HMR_8525No3)
   0.00029869 prot_O14939 [extracellular] + pmet_HMR_8525 [endoplasmic reticulum] => choline [endoplasmic reticulum] + phosphatidate-LD-PC pool [endoplasmic reticulum]
   Genes: PLD2

252. Phosphatidylserine Decarboxylase (No1) (PSDm_hsNo1)
   H+ [mitochondria] + PS-LD pool [mitochondria] + 0.0052083 prot_Q9UG56 [extracellular] => CO2 [mitochondria] + PE-LD pool [mitochondria]
   Genes: PISD

253. Phosphatidylethanolamine N-Methyltransferase (No1) (PETOHMm_hsNo1)
   PE-LD pool [mitochondria] + 3 SAM [mitochondria] + 9.7012e-06 prot_Q9UBM1 [extracellular] => 3 H+ [mitochondria] + 3 SAH [mitochondria] + PC-LD pool [mitochondria]
   Genes: PEMT

254. Choline Phosphatase (No1) (PCHOLPm_hsNo1)
   H2O [mitochondria] + PC-LD pool [mitochondria] + 0.00029869 prot_Q13393 [extracellular] => choline [mitochondria] + H+ [mitochondria] + phosphatidate-LD-TAG pool [mitochondria]
   Genes: PLD1

255. Alcohol Dehydrogenase (NADP+) (No1) (RE2977CNo1)
   alkyl-glycerone-3-phosphate [cytosol] + H+ [cytosol] + NADPH [cytosol] + 4.2735e-05 prot_P14550 [extracellular] => NADP+ [cytosol] + 1-Alkyl-Sn-Glycerol 3-Phosphate [cytosol]
   Genes: AKR1A1

256. Formation of O-Arachidonoyl Ethanolamine (arm) (arm_ARACHETH)
   H2O + 1-Arachidonoyl-Sn-Glycero-3-Phosphoethanolamine => pmet_ARACHETH  (extracellular)
   Genes: PLD1 or PLD2

257. Formation of O-Arachidonoyl Ethanolamine (No1) (ARACHETHNo1)
   0.00029869 prot_Q13393 + pmet_ARACHETH => H+ + phosphatidate-LD-TAG pool + O-Arachidonoyl Ethanolamine  (extracellular)
   Genes: PLD1

258. Formation of O-Arachidonoyl Ethanolamine (No2) (ARACHETHNo2)
   0.00029869 prot_O14939 + pmet_ARACHETH => H+ + phosphatidate-LD-TAG pool + O-Arachidonoyl Ethanolamine  (extracellular)
   Genes: PLD2

259. Formation of C12:0-Ethanolamide (arm) (arm_DIDECAETH)
   H2O + 1-Didecanoylglycerophosphoethanolamine (C12:0 Pe) => pmet_DIDECAETH  (extracellular)
   Genes: PLD1 or PLD2

260. Formation of C12:0-Ethanolamide (No1) (DIDECAETHNo1)
   0.00029869 prot_Q13393 + pmet_DIDECAETH => phosphatidate-LD-TAG pool + C12:0-Ethanolamide, Didecanoyl Ethanolamide  (extracellular)
   Genes: PLD1

261. Formation of C12:0-Ethanolamide (No2) (DIDECAETHNo2)
   0.00029869 prot_O14939 + pmet_DIDECAETH => phosphatidate-LD-TAG pool + C12:0-Ethanolamide, Didecanoyl Ethanolamide  (extracellular)
   Genes: PLD2

262. Formation of Dihomo-Gamma-Linolenoyl Ethanolamide (arm) (arm_DIHOLINETH)
   H2O + 1-Dihomo-Linolenoylglycerophosphoethanolamine (20:3, Delta 8, 11, 14) => pmet_DIHOLINETH  (extracellular)
   Genes: PLD1 or PLD2

263. Formation of Dihomo-Gamma-Linolenoyl Ethanolamide (No1) (DIHOLINETHNo1)
   0.00029869 prot_Q13393 + pmet_DIHOLINETH => phosphatidate-LD-TAG pool + Dihomo-Gamma-Linolenoyl Ethanolamide  (extracellular)
   Genes: PLD1

264. Formation of Dihomo-Gamma-Linolenoyl Ethanolamide (No2) (DIHOLINETHNo2)
   0.00029869 prot_O14939 + pmet_DIHOLINETH => phosphatidate-LD-TAG pool + Dihomo-Gamma-Linolenoyl Ethanolamide  (extracellular)
   Genes: PLD2

265. Formation of Docosahexaenoyl Ethanolamide (arm) (arm_DOCOHEXETHc)
   H2O + 1-Docosahexenoylglyceroethanolamine (Delta 4, 7, 10, 13, 16, 19), Lpe (22:6) => pmet_DOCOHEXETHc  (extracellular)
   Genes: PLD1 or PLD2

266. Formation of Docosahexaenoyl Ethanolamide (No1) (DOCOHEXETHcNo1)
   0.00029869 prot_Q13393 + pmet_DOCOHEXETHc => phosphatidate-LD-TAG pool + Docosahexaenoyl Ethanolamide  (extracellular)
   Genes: PLD1

267. Formation of Docosahexaenoyl Ethanolamide (No2) (DOCOHEXETHcNo2)
   0.00029869 prot_O14939 + pmet_DOCOHEXETHc => phosphatidate-LD-TAG pool + Docosahexaenoyl Ethanolamide  (extracellular)
   Genes: PLD2

268. Formation of Docosatetraenoyl Ethanolamide (22:4, Delta 7, 10, 13, 16) (arm) (arm_DOCTETETH)
   H2O + 1-Docosatetraenoyglycerophosphoethanolamine (22:4, Delta 7, 10, 13, 16) => pmet_DOCTETETH  (extracellular)
   Genes: PLD1 or PLD2

269. Formation of Docosatetraenoyl Ethanolamide (22:4, Delta 7, 10, 13, 16) (No1) (DOCTETETHNo1)
   0.00029869 prot_Q13393 + pmet_DOCTETETH => phosphatidate-LD-TAG pool + Docosatetraenoyl Ethanolamide (22:4, Delta 7, 10, 13, 16)  (extracellular)
   Genes: PLD1

270. Formation of Docosatetraenoyl Ethanolamide (22:4, Delta 7, 10, 13, 16) (No2) (DOCTETETHNo2)
   0.00029869 prot_O14939 + pmet_DOCTETETH => phosphatidate-LD-TAG pool + Docosatetraenoyl Ethanolamide (22:4, Delta 7, 10, 13, 16)  (extracellular)
   Genes: PLD2

271. Formation of Heptadecanoyl Thanolamide (C17:0) (arm) (arm_HEPDECETH)
   H2O + 1-Pentadecanoylglycerophosphoethanolamine (C15:0 Pe) => pmet_HEPDECETH  (extracellular)
   Genes: PLD1 or PLD2

272. Formation of Heptadecanoyl Thanolamide (C17:0) (No1) (HEPDECETHNo1)
   0.00029869 prot_Q13393 + pmet_HEPDECETH => phosphatidate-LD-TAG pool + Heptadecanoyl Thanolamide (C17:0)  (extracellular)
   Genes: PLD1

273. Formation of Heptadecanoyl Thanolamide (C17:0) (No2) (HEPDECETHNo2)
   0.00029869 prot_O14939 + pmet_HEPDECETH => phosphatidate-LD-TAG pool + Heptadecanoyl Thanolamide (C17:0)  (extracellular)
   Genes: PLD2

274. Formation of C16:1-Ethanolamide (arm) (arm_HEXDECEETH)
   H2O + 1-Hexadecenoylglycerophosphoethanolamine (C16:1 Pe, Delta 9) => pmet_HEXDECEETH  (extracellular)
   Genes: PLD1 or PLD2

275. Formation of C16:1-Ethanolamide (No1) (HEXDECEETHNo1)
   0.00029869 prot_Q13393 + pmet_HEXDECEETH => phosphatidate-LD-TAG pool + Hexadecenoyl Ethanolamide, C16:1-Ethanolamide (Delta 9)  (extracellular)
   Genes: PLD1

276. Formation of C16:1-Ethanolamide (No2) (HEXDECEETHNo2)
   0.00029869 prot_O14939 + pmet_HEXDECEETH => phosphatidate-LD-TAG pool + Hexadecenoyl Ethanolamide, C16:1-Ethanolamide (Delta 9)  (extracellular)
   Genes: PLD2

277. Formation of Oleoyl Ethanolamide (arm) (arm_OLEETH)
   H2O + 1-Oleoylglycerophosphoethanolamine (Delta 9) => pmet_OLEETH  (extracellular)
   Genes: PLD1 or PLD2

278. Formation of Oleoyl Ethanolamide (No1) (OLEETHNo1)
   0.00029869 prot_Q13393 + pmet_OLEETH => phosphatidate-LD-TAG pool + Oleoyl Ethanolamide  (extracellular)
   Genes: PLD1

279. Formation of Oleoyl Ethanolamide (No2) (OLEETHNo2)
   0.00029869 prot_O14939 + pmet_OLEETH => phosphatidate-LD-TAG pool + Oleoyl Ethanolamide  (extracellular)
   Genes: PLD2

280. Formation of Linoleoyl Ethanolamide (arm) (arm_PELINETH)
   H2O + 1-Linoleoylglycerophosphoethanolamine (Delta 9,12) => pmet_PELINETH  (extracellular)
   Genes: PLD1 or PLD2

281. Formation of Linoleoyl Ethanolamide (No1) (PELINETHNo1)
   0.00029869 prot_Q13393 + pmet_PELINETH => phosphatidate-LD-TAG pool + Linoleoyl Ethanolamide  (extracellular)
   Genes: PLD1

282. Formation of Linoleoyl Ethanolamide (No2) (PELINETHNo2)
   0.00029869 prot_O14939 + pmet_PELINETH => phosphatidate-LD-TAG pool + Linoleoyl Ethanolamide  (extracellular)
   Genes: PLD2

283. Formation of Pentadecanoyl Thanolamide (C15:0) (arm) (arm_PENDECAETH)
   H2O + 1-Pentadecanoylglycerophosphoethanolamine (C15:0 Pe) => pmet_PENDECAETH  (extracellular)
   Genes: PLD1 or PLD2

284. Formation of Pentadecanoyl Thanolamide (C15:0) (No1) (PENDECAETHNo1)
   0.00029869 prot_Q13393 + pmet_PENDECAETH => phosphatidate-LD-TAG pool + Pentadecanoyl Thanolamide (C15:0)  (extracellular)
   Genes: PLD1

285. Formation of Pentadecanoyl Thanolamide (C15:0) (No2) (PENDECAETHNo2)
   0.00029869 prot_O14939 + pmet_PENDECAETH => phosphatidate-LD-TAG pool + Pentadecanoyl Thanolamide (C15:0)  (extracellular)
   Genes: PLD2

286. Formation of Palmitoylethanolamide (arm) (arm_PEPALM)
   H2O + 1-Palmitoylglycerophosphoethanolamine => pmet_PEPALM  (extracellular)
   Genes: PLD1 or PLD2

287. Formation of Palmitoylethanolamide (No1) (PEPALMNo1)
   0.00029869 prot_Q13393 + pmet_PEPALM => phosphatidate-LD-TAG pool + Palmitoylethanolamide  (extracellular)
   Genes: PLD1

288. Formation of Palmitoylethanolamide (No2) (PEPALMNo2)
   0.00029869 prot_O14939 + pmet_PEPALM => phosphatidate-LD-TAG pool + Palmitoylethanolamide  (extracellular)
   Genes: PLD2

289. Formation of Stearoyl Ethanolamide (arm) (arm_STEETH)
   H2O + 1-Stearoylglycerophosphoethanolamine => pmet_STEETH  (extracellular)
   Genes: PLD1 or PLD2

290. Formation of Stearoyl Ethanolamide (No1) (STEETHNo1)
   0.00029869 prot_Q13393 + pmet_STEETH => phosphatidate-LD-TAG pool + Stearoyl Ethanolamide  (extracellular)
   Genes: PLD1

291. Formation of Stearoyl Ethanolamide (No2) (STEETHNo2)
   0.00029869 prot_O14939 + pmet_STEETH => phosphatidate-LD-TAG pool + Stearoyl Ethanolamide  (extracellular)
   Genes: PLD2

292. Formation of C14:0-Ethanolamide (arm) (arm_TETDECAETH)
   H2O + 1-Didecanoylglycerophosphoethanolamine (C12:0 Pe) => pmet_TETDECAETH  (extracellular)
   Genes: PLD1 or PLD2

293. Formation of C14:0-Ethanolamide (No1) (TETDECAETHNo1)
   0.00029869 prot_Q13393 + pmet_TETDECAETH => phosphatidate-LD-TAG pool + C14:0-Ethanolamide, Tetradecanoyl Ethanolamide  (extracellular)
   Genes: PLD1

294. Formation of C14:0-Ethanolamide (No2) (TETDECAETHNo2)
   0.00029869 prot_O14939 + pmet_TETDECAETH => phosphatidate-LD-TAG pool + C14:0-Ethanolamide, Tetradecanoyl Ethanolamide  (extracellular)
   Genes: PLD2

295. Formation of C13:0-Ethanolamide (arm) (arm_TRIDECETH)
   H2O + 1-Tridecanoylglycerophosphoethanolamine (C13:0 Pe) => pmet_TRIDECETH  (extracellular)
   Genes: PLD1 or PLD2

296. Formation of C13:0-Ethanolamide (No1) (TRIDECETHNo1)
   0.00029869 prot_Q13393 + pmet_TRIDECETH => phosphatidate-LD-TAG pool + Tridecanoyl Thanolamide (C13:0)  (extracellular)
   Genes: PLD1

297. Formation of C13:0-Ethanolamide (No2) (TRIDECETHNo2)
   0.00029869 prot_O14939 + pmet_TRIDECETH => phosphatidate-LD-TAG pool + Tridecanoyl Thanolamide (C13:0)  (extracellular)
   Genes: PLD2

298. (No1) (HMR_7591No1)
   1-acylglycerol-3P-LD-TG1 pool [cytosol] + NADP+ [cytosol] + 2.0839e-07 prot_P14550 [extracellular] => acylglycerone-phosphate [cytosol] + H+ [cytosol] + NADPH [cytosol]
   Genes: AKR1A1

299. (reversible) (No1) (HMR_7591_REVNo1)
   acylglycerone-phosphate [cytosol] + H+ [cytosol] + NADPH [cytosol] + 4.2735e-05 prot_P14550 [extracellular] => 1-acylglycerol-3P-LD-TG1 pool [cytosol] + NADP+ [cytosol]
   Genes: AKR1A1

300. (arm) (arm_HMR_7611)
   2-acetyl-1-alkyl-sn-glycero-3-phosphocholine + H2O => pmet_HMR_7611  (cytosol)
   Genes: PAFAH1B1 or PAFAH1B3 or PAFAH2 or PAFAH1B2

301. (No1) (HMR_7611No1)
   pmet_HMR_7611 [cytosol] + 7.5075e-06 prot_P43034 [extracellular] => 1-organyl-2-lyso-sn-glycero-3-phosphocholine [cytosol] + acetate [cytosol] + H+ [cytosol]
   Genes: PAFAH1B1

302. (arm) (arm_HMR_7613)
   1-organyl-2-lyso-sn-glycero-3-phosphocholine + acetyl-CoA => pmet_HMR_7613  (cytosol)
   Genes: LPCAT2 or LPCAT1

303. (No1) (HMR_7613No1)
   0.00038389 prot_Q7L5N7 [extracellular] + pmet_HMR_7613 [cytosol] => 2-acetyl-1-alkyl-sn-glycero-3-phosphocholine [cytosol] + CoA [cytosol]
   Genes: LPCAT2

304. (arm) (arm_HMR_8518)
   2-acetyl-1-alkyl-sn-glycero-3-phosphocholine + H2O => pmet_HMR_8518  (cytosol)
   Genes: PAFAH1B1 or PAFAH1B3 or PAFAH2 or PAFAH1B2

305. (No1) (HMR_8518No1)
   7.5075e-06 prot_P43034 [extracellular] + pmet_HMR_8518 [cytosol] => 1-alkyl-2-lysoglycerol-3-phosphocholine [cytosol] + acetate [cytosol] + H+ [cytosol]
   Genes: PAFAH1B1

306. (arm) (arm_HMR_8521)
   1-alkyl-2-lysoglycerol-3-phosphocholine + acetyl-CoA => pmet_HMR_8521  (cytosol)
   Genes: LPCAT2 or LPCAT1 or LPCAT4

307. (No1) (HMR_8521No1)
   0.00038389 prot_Q7L5N7 [extracellular] + pmet_HMR_8521 [cytosol] => 2-acetyl-1-alkyl-sn-glycero-3-phosphocholine [cytosol] + CoA [cytosol]
   Genes: LPCAT2

308. (No2) (HMR_8521No2)
   0.00038389 prot_Q8NF37 [extracellular] + pmet_HMR_8521 [cytosol] => 2-acetyl-1-alkyl-sn-glycero-3-phosphocholine [cytosol] + CoA [cytosol]
   Genes: LPCAT1

309. (No3) (HMR_8521No3)
   0.00038389 prot_Q643R3 [extracellular] + pmet_HMR_8521 [cytosol] => 2-acetyl-1-alkyl-sn-glycero-3-phosphocholine [cytosol] + CoA [cytosol]
   Genes: LPCAT4

310. (No2) (HMR_8518No2)
   7.5075e-06 prot_Q15102 [extracellular] + pmet_HMR_8518 [cytosol] => 1-alkyl-2-lysoglycerol-3-phosphocholine [cytosol] + acetate [cytosol] + H+ [cytosol]
   Genes: PAFAH1B3

311. (No3) (HMR_8518No3)
   7.5075e-06 prot_Q99487 [extracellular] + pmet_HMR_8518 [cytosol] => 1-alkyl-2-lysoglycerol-3-phosphocholine [cytosol] + acetate [cytosol] + H+ [cytosol]
   Genes: PAFAH2

312. (No4) (HMR_8518No4)
   7.5075e-06 prot_P68402 [extracellular] + pmet_HMR_8518 [cytosol] => 1-alkyl-2-lysoglycerol-3-phosphocholine [cytosol] + acetate [cytosol] + H+ [cytosol]
   Genes: PAFAH1B2

313. (No2) (HMR_7613No2)
   0.00038389 prot_Q8NF37 [extracellular] + pmet_HMR_7613 [cytosol] => 2-acetyl-1-alkyl-sn-glycero-3-phosphocholine [cytosol] + CoA [cytosol]
   Genes: LPCAT1

314. (No2) (HMR_7611No2)
   pmet_HMR_7611 [cytosol] + 7.5075e-06 prot_Q15102 [extracellular] => 1-organyl-2-lyso-sn-glycero-3-phosphocholine [cytosol] + acetate [cytosol] + H+ [cytosol]
   Genes: PAFAH1B3

315. (No3) (HMR_7611No3)
   pmet_HMR_7611 [cytosol] + 7.5075e-06 prot_Q99487 [extracellular] => 1-organyl-2-lyso-sn-glycero-3-phosphocholine [cytosol] + acetate [cytosol] + H+ [cytosol]
   Genes: PAFAH2

316. (No4) (HMR_7611No4)
   pmet_HMR_7611 [cytosol] + 7.5075e-06 prot_P68402 [extracellular] => 1-organyl-2-lyso-sn-glycero-3-phosphocholine [cytosol] + acetate [cytosol] + H+ [cytosol]
   Genes: PAFAH1B2

317. Diacylglycerol Phosphate Kinase (Homo Sapiens) (arm) (arm_DAGKn_hs)
   1,2-diacylglycerol-LD-TAG pool + ATP => pmet_DAGKn  (nucleus)
   Genes: DGKZ or DGKI

318. Diacylglycerol Phosphate Kinase (Homo Sapiens) (No1) (DAGKn_hsNo1)
   1.2077e-05 prot_Q13574 [extracellular] + pmet_DAGKn [nucleus] => ADP [nucleus] + H+ [nucleus] + phosphatidate-LD-TAG pool [nucleus]
   Genes: DGKZ

319. Diacylglycerol Phosphate Kinase (Homo Sapiens) (reversible) (arm) (arm_DAGKn_hs_REV)
   ADP + H+ + phosphatidate-LD-TAG pool => pmet_DAGKn_hs_REV  (nucleus)
   Genes: DGKZ or DGKI

320. Diacylglycerol Phosphate Kinase (Homo Sapiens) (reversible) (No1) (DAGKn_hs_REVNo1)
   1.2077e-05 prot_Q13574 [extracellular] + pmet_DAGKn_hs_REV [nucleus] => 1,2-diacylglycerol-LD-TAG pool [nucleus] + ATP [nucleus]
   Genes: DGKZ

321. Diacylglycerol Phosphate Kinase (Homo Sapiens) (reversible) (No2) (DAGKn_hs_REVNo2)
   1.2077e-05 prot_O75912 [extracellular] + pmet_DAGKn_hs_REV [nucleus] => 1,2-diacylglycerol-LD-TAG pool [nucleus] + ATP [nucleus]
   Genes: DGKI

322. Diacylglycerol Phosphate Kinase (Homo Sapiens) (No2) (DAGKn_hsNo2)
   1.2077e-05 prot_O75912 [extracellular] + pmet_DAGKn [nucleus] => ADP [nucleus] + H+ [nucleus] + phosphatidate-LD-TAG pool [nucleus]
   Genes: DGKI